Valine, leucine and isoleucine degradation in Achromobacter xylosoxidans
Subsystem of Achromobacter xylosoxidans GCA_001276005.1 (cristalzucsd/Achromobacter_xylosoxidans), a genome-scale metabolic model of Achromobacter xylosoxidans. It holds 3 reactions and 7 genes.
The model file names no subsystems; reactions are grouped by the subsystem or pathway that their identifiers have in BiGG, VMH, KEGG or MetaCyc, so a group may be only a fragment of its pathway.

- ATP + Bicarbonate + 3-Methylbut-2-enoyl-CoA => H+ + ADP + Phosphate + 3-Methylglutaconyl-CoA in the cytoplasm. Methylcrotonoyl-CoA carboxylase (EC 6.4.1.4), encoded by G_KOQ26221__46__1 [KOQ26221.1] and G_KOQ26222__46__1 [KOQ26222.1].
- H2O + 3-Methylglutaconyl-CoA <=> Hydroxymethylglutaryl CoA in the cytoplasm. Methylglutaconyl-CoA hydratase (EC 4.2.1.18), encoded by G_KOQ18333__46__1 [KOQ18333.1] or G_KOQ22881__46__1 [KOQ22881.1].
- NAD+ + 4-Methyl-2-oxopentanoate + CoA <=> NADH + CO2 + Isovaleryl-CoA in the cytoplasm. 2-oxoisovalerate dehydrogenase (acylating; 4-methyl-2-oxopentaoate) (EC 1.2.1, 1.2.1.25), encoded by G_KOQ20577__46__1 [KOQ20577.1] and G_KOQ20579__46__1 [KOQ20579.1] and G_KOQ20576__46__1 [KOQ20576.1] and G_KOQ20577__46__1 [KOQ20577.1].